A KEGG organism pathway
Organism: Pantoea ananatis LMG 5342 (Prokaryotes > Bacteria > Enterobacteria > Pantoea)
Derived from the reference map by orthology, which does not show that the pathway is active here.

Reactions:
- Propenoyl-CoA <=> 3-Hydroxypropionyl-CoA. 3-Hydroxypropionyl-CoA <=> Propenoyl-CoA + H2O (R03045, EC 4.2.1.17). Catalysed by 3-hydroxyacyl-CoA dehydrogenase / enoyl-CoA hydratase / 3-hydroxybutyryl-CoA epimerase: fadJ (PANA5342_1361); 3-hydroxyacyl-CoA dehydrogenase / enoyl-CoA hydratase / 3-hydroxybutyryl-CoA epimerase / enoyl-CoA isomerase: fadB (PANA5342_4226).
- 3-Oxopropanoate => Acetyl-CoA. 3-Oxopropanoate + CoA + NAD+ <=> Acetyl-CoA + CO2 + NADH + H+ (R00705, EC 1.2.1.18, 1.2.1.27). Catalysed by malonate-semialdehyde dehydrogenase (acetylating) / methylmalonate-semialdehyde dehydrogenase: mmsA (PANA5342_0301).
- 3-Oxopropanoate => Acetyl-CoA. 3-Oxopropanoate + CoA + NADP+ <=> Acetyl-CoA + CO2 + NADPH + H+ (R00706, EC 1.2.1.18). Catalysed by malonate-semialdehyde dehydrogenase (acetylating) / methylmalonate-semialdehyde dehydrogenase: mmsA.
- (Z)-But-2-ene-1,2,3-tricarboxylate <=> (2S,3R)-3-Hydroxybutane-1,2,3-tricarboxylate. (2S,3R)-3-Hydroxybutane-1,2,3-tricarboxylate <=> (Z)-But-2-ene-1,2,3-tricarboxylate + H2O (R04425, EC 4.2.1.99). Catalysed by aconitate hydratase 2 / 2-methylisocitrate dehydratase: acnB (PANA5342_3562); aconitate hydratase A / 2-methylisocitrate dehydratase: acnA (PANA5342_2120).
- (2S,3R)-3-Hydroxybutane-1,2,3-tricarboxylate <=> Succinate. (2S,3R)-3-Hydroxybutane-1,2,3-tricarboxylate <=> Pyruvate + Succinate (R00409, EC 4.1.3.30). Catalysed by isocitrate/methylisocitrate lyase: aceA (PANA5342_4190).
- Propanoyl-CoA <=> Propionyladenylate. Propionyladenylate + CoA <=> AMP + Propanoyl-CoA (R00926, EC 6.2.1.1). Catalysed by acetyl-CoA synthetase: acs (PANA5342_4123).
- Propionyladenylate <=> Propanoate. ATP + Propanoate <=> Diphosphate + Propionyladenylate (R01354, EC 6.2.1.1). Catalysed by acetyl-CoA synthetase: acs.
- Propanoyl phosphate <=> Propanoyl-CoA. Propanoyl-CoA + Orthophosphate <=> Propanoyl phosphate + CoA (R00921, EC 2.3.1.8). Catalysed by phosphate acetyltransferase: pta (PANA5342_1411).
- 2-Oxobutanoate <=> Propanoyl-CoA. 2-Oxobutanoate + CoA <=> Propanoyl-CoA + Formate (R06987, EC 2.3.1.54). Catalysed by formate C-acetyltransferase: pflB (PANA5342_2932).
- Enzyme N6-(dihydrolipoyl)lysine => Enzyme N6-(lipoyl)lysine. Enzyme N6-(dihydrolipoyl)lysine + NAD+ <=> Enzyme N6-(lipoyl)lysine + NADH + H+ (R07618, EC 1.8.1.4). Catalysed by dihydrolipoyl dehydrogenase: lpdA (PANA5342_3565).
- Propanoate <=> Propanoyl phosphate. ATP + Propanoate <=> ADP + Propanoyl phosphate (R01353, EC 2.7.2.1). Catalysed by acetate kinase: ackA (PANA5342_1412).
- Propenoyl-CoA => Propanoyl-CoA. Propanoyl-CoA + NADP+ <=> Propenoyl-CoA + NADPH + H+ (R00919, EC 1.3.1.-). Catalysed by acrylyl-CoA reductase (NADPH): yhdH (PANA5342_0835).
- beta-Alanine <=> 3-Oxopropanoate. beta-Alanine + 2-Oxoglutarate <=> 3-Oxopropanoate + L-Glutamate (R00908, EC 2.6.1.19). Catalysed by 4-aminobutyrate aminotransferase: goaG (PANA5342_1408); 4-aminobutyrate aminotransferase / (S)-3-amino-2-methylpropionate transaminase / 5-aminovalerate transaminase: gabT (PANA5342_1689).
- Acetyl-CoA => Malonyl-CoA. ATP + Acetyl-CoA + HCO3- <=> ADP + Orthophosphate + Malonyl-CoA (R00742, EC 6.4.1.2). Catalysed by acetyl-CoA carboxylase, biotin carboxylase subunit: accC (PANA5342_0471); acetyl-CoA carboxylase carboxyl transferase subunit alpha: accA (PANA5342_3499); acetyl-CoA carboxylase carboxyl transferase subunit beta: accD (PANA5342_1386); acetyl-CoA carboxylase biotin carboxyl carrier protein: accB (PANA5342_0472).
- (S)-Methylmalonate semialdehyde => Propanoyl-CoA. (S)-Methylmalonate semialdehyde + CoA + NAD+ <=> Propanoyl-CoA + CO2 + NADH + H+ (R00935, EC 1.2.1.27). Catalysed by malonate-semialdehyde dehydrogenase (acetylating) / methylmalonate-semialdehyde dehydrogenase: mmsA.
- Succinate <=> Succinyl-CoA. ATP + Succinate + CoA <=> ADP + Orthophosphate + Succinyl-CoA (R00405, EC 6.2.1.5). Catalysed by succinyl-CoA synthetase alpha subunit: sucD (PANA5342_3111); succinyl-CoA synthetase beta subunit: sucC (PANA5342_3112).
- Glycerone phosphate => Methylglyoxal. Glycerone phosphate <=> Methylglyoxal + Orthophosphate (R01016, EC 4.2.3.3). Catalysed by methylglyoxal synthase: mgsA (PANA5342_2879).
- Hydroxyacetone => Propane-1,2-diol. Propane-1,2-diol + NAD+ <=> Hydroxyacetone + NADH + H+ (R10717, EC 1.1.1.6). Catalysed by glycerol dehydrogenase: gldA (PANA5342_1951), dhaD (PANA5342_3404).
- (S)-Lactaldehyde <=> Methylglyoxal. (S)-Lactaldehyde + NAD+ <=> Methylglyoxal + NADH + H+ (R10715, EC 1.1.1.6). Catalysed by glycerol dehydrogenase: gldA, dhaD.

This pathway is Propanoate metabolism - Pantoea ananatis LMG 5342.
KEGG pathway plf00640
Class: Metabolism > Carbohydrate metabolism
